Cardiolipin Biosynthesis CL(i-13:0/15:0/15:0/a-15:0) (SMP0232633)

Organism: Homo sapiens
Category: Metabolite Pathway / Metabolic

Summary
Cardiolipin (CL) is an important component of the inner mitochondrial membrane where it constitutes about 20% of the total lipid composition. It is essential for the optimal function of numerous enzymes that are involved in mitochondrial energy metabolism (Wikipedia). Cardiolipin biosynthesis occurs mainly in the mitochondria, but there also exists an alternative synthesis route for CDP-diacylglycerol that takes place in the endoplasmic reticulum. This second route may supplement this pathway. All membrane-localized enzymes are coloured dark green in the image. First, dihydroxyacetone phosphate (or glycerone phosphate) from glycolysis is used by the cytosolic enzyme glycerol-3-phosphate dehydrogenase [NAD(+)] to synthesize sn-glycerol 3-phosphate. Second, the mitochondrial outer membrane enzyme glycerol-3-phosphate acyltransferase esterifies an acyl-group to the sn-1 position of sn-glycerol 3-phosphate to form 1-acyl-sn-glycerol 3-phosphate (lysophosphatidic acid or LPA). Third, the enzyme 1-acyl-sn-glycerol-3-phosphate acyltransferase converts LPA into phosphatidic acid (PA or 1,2-diacyl-sn-glycerol 3-phosphate) by esterifying an acyl-group to the sn-2 position of the glycerol backbone. PA is then transferred to the inner mitochondrial membrane to continue cardiolipin synthesis. Fourth, magnesium-dependent phosphatidate cytidylyltransferase catalyzes the conversion of PA into CDP-diacylglycerol. Fifth, CDP-diacylglycerol--glycerol-3-phosphate 3-phosphatidyltransferase synthesizes phosphatidylglycerophosphate (PGP). Sixth, phosphatidylglycerophosphatase and protein-tyrosine phosphatase dephosphorylates PGP to form phosphatidylglycerol (PG). Last, cardiolipin synthase catalyzes the synthesis of cardiolipin by transferring a phosphatidyl group from a second CDP-diacylglycerol to PG. It requires a divalent metal cation cofactor.

Reactions among these elements
1. Dihydroxyacetone phosphate + NADH => Glycerol 3-phosphate + NAD; catalysed by Glycerol-3-phosphate dehydrogenase [NAD(+)], cytoplasmic (GPD1)
2. Isotridecanoyl-CoA + Glycerol 3-phosphate => Coenzyme A + LysoPA(i-13:0/0:0); catalysed by Glycerol-3-phosphate acyltransferase (GPAM)

Proteins
Glycerol-3-phosphate dehydrogenase [NAD(+)], cytoplasmic (GPD1, P21695); 1-Acyl-sn-glycerol-3-phosphate acyltransferase epsilon (AGPAT5, Q9NUQ2); Phosphatidate cytidylyltransferase 2 (CDS2, O95674); CDP-diacylglycerol--glycerol-3-phosphate 3-phosphatidyltransferase, mitochondrial (PGS1, Q32NB8); Phosphatidylglycerophosphatase and protein-tyrosine phosphatase 1 (PTPMT1, Q8WUK0); Cardiolipin synthase (CRLS1, Q9UJA2); Glycerol-3-phosphate acyltransferase

Genes in the diagram
GPAM

Metabolites
Coenzyme A; Cytidine monophosphate; Cytidine triphosphate; Dihydroxyacetone phosphate; Glycerol 3-phosphate; Hydrogen Ion; Isotridecanoyl-CoA; LysoPA(i-13:0/0:0); NAD; NADH; Pentadecanoyl-CoA; PG(16:0/16:0); Phosphate; Pyrophosphate; Water

References
PMID 16678169, PMID 21173190, PMID 22409430, PMID 16460752, PMID 24549054, PMID 7772607, PMID 14702039, PMID 17974005